thioredoxin pathway in an organism or community that the file does not name
Subsystem of filtered-Reactions.tbl (DriesClose/Validation-PaRMMoSaHN), a genome-scale metabolic model of an organism or community that the file does not name. It holds 3 reactions and 1 gene.

1. NADPH:oxidized-thioredoxin oxidoreductase (rxn05289_c0), EC 1.8.1.9, 1.6.4.5
   H+ + NADPH + trdox => NADP + trdrd  (cytosol)
   Genes: KDHFCO_08240

2. L-cysteine,glutathione:NADP+ oxidoreductase (disulfide-forming) (rxn05910_c0), EC 1.8.1.9, 1.6.4.5
   NADPH + S-Glutathionyl-L-cysteine => GSH + NADP + L-Cysteine  (cytosol)
   Genes: KDHFCO_08240

3. methaneselenol:NADP+ oxidoreductase (rxn16213_c0), EC 1.8.1.9, 1.6.4.5
   2 H+ + 2 NADPH + Methylselenic acid => 2 H2O + 2 NADP + Methaneselenol  (cytosol)
   Genes: KDHFCO_08240